One subsystem of AGORA2 Salmonella enterica subsp enterica serovar Typhi str Ty21a, a genome-scale metabolic model of Salmonella enterica subsp enterica serovar Typhi str Ty21a, version 2.01: 432 reactions (part 2 of 2).

213. glycerol-3-phosphate transport in via proton symport irreversible, periplasmatic
   Glycerol 3-phosphate [periplasm] + H+ [periplasm] -> Glycerol 3-phosphate [cytosol] + H+ [cytosol]

214. Gly-Cys diffusion extracellular to periplasm
   Gly-Cys [extracellular space] <-> Gly-Cys [periplasm]

215. Gly-Cys ABC transporter, periplasmatic
   ATP [cytosol] + Gly-Cys [periplasm] + H2O [cytosol] -> ADP [cytosol] + Gly-Cys [cytosol] + H+ [cytosol] + phosphate [cytosol]

216. Glycerol diffusion extracellular to periplasm
   Glycerol [extracellular space] <-> Glycerol [periplasm]

217. Glycerol Transport via Channel, periplasmatic
   Glycerol [cytosol] <-> Glycerol [periplasm]

218. Glycyl-L-glutamine diffusion extracellular to periplasm
   Glycyl-L-glutamine [extracellular space] <-> Glycyl-L-glutamine [periplasm]

219. Glycyl-L-glutamine transport via ABC system, periplasmatic
   ATP [cytosol] + Glycyl-L-glutamine [periplasm] + H2O [cytosol] -> ADP [cytosol] + Glycyl-L-glutamine [cytosol] + H+ [cytosol] + phosphate [cytosol]

220. Glycyl-L-glutamate diffusion extracellular to periplasm
   Glycyl-L-glutamate [extracellular space] <-> Glycyl-L-glutamate [periplasm]

221. Glycyl-L-glutamate transport via ABC system, periplasmatic
   ATP [cytosol] + Glycyl-L-glutamate [periplasm] + H2O [cytosol] -> ADP [cytosol] + Glycyl-L-glutamate [cytosol] + H+ [cytosol] + phosphate [cytosol]

222. Glycylleucine diffusion extracellular to periplasm
   Glycylleucine [extracellular space] <-> Glycylleucine [periplasm]

223. Transport of Glycylleucine by the Apical Pept1 Amino Acid Transporters, periplasmatic
   Glycylleucine [periplasm] + H+ [periplasm] -> Glycylleucine [cytosol] + H+ [cytosol]

224. Glycyl-L-methionine diffusion extracellular to periplasm
   Glycyl-L-methionine [extracellular space] <-> Glycyl-L-methionine [periplasm]

225. Glycyl-L-methionine transport via ABC system, periplasmatic
   ATP [cytosol] + Glycyl-L-methionine [periplasm] + H2O [cytosol] -> ADP [cytosol] + Glycyl-L-methionine [cytosol] + H+ [cytosol] + phosphate [cytosol]

226. Glycylphenylalanine diffusion extracellular to periplasm
   Glycylphenylalanine [extracellular space] <-> Glycylphenylalanine [periplasm]

227. Glycyl-L-phenylalanine transport via ABC system, periplasmatic
   ATP [cytosol] + Glycylphenylalanine [periplasm] + H2O [cytosol] -> ADP [cytosol] + Glycylphenylalanine [cytosol] + H+ [cytosol] + phosphate [cytosol]

228. Glycylproline diffusion extracellular to periplasm
   Glycylproline [extracellular space] <-> Glycylproline [periplasm]

229. Glycyl-L-proline transport via ABC system, periplasmatic
   ATP [cytosol] + Glycylproline [periplasm] + H2O [cytosol] -> ADP [cytosol] + Glycylproline [cytosol] + H+ [cytosol] + phosphate [cytosol]

230. Glycyl-L-tyrosine diffusion extracellular to periplasm
   Glycyl-L-tyrosine [extracellular space] <-> Glycyl-L-tyrosine [periplasm]

231. Glycyl-L-tyrosine transport via ABC system, periplasmatic
   ATP [cytosol] + Glycyl-L-tyrosine [periplasm] + H2O [cytosol] -> ADP [cytosol] + Glycyl-L-tyrosine [cytosol] + H+ [cytosol] + phosphate [cytosol]

232. Glycine diffusion extracellular to periplasm
   Glycine [extracellular space] <-> Glycine [periplasm]

233. Glycine Reversible Transport via Proton Symport, periplasmatic
   Glycine [periplasm] + H+ [periplasm] <-> Glycine [cytosol] + H+ [cytosol]

234. Guanosine diffusion extracellular to periplasm
   Guanosine [extracellular space] <-> Guanosine [periplasm]

235. Guanosine Transport in via Proton Symport Reversible, periplasmatic
   Guanosine [periplasm] + H+ [periplasm] <-> Guanosine [cytosol] + H+ [cytosol]

236. Water diffusion extracellular to periplasm
   H2O [extracellular space] <-> H2O [periplasm]

237. H2O Transport via Diffusion, periplasmatic
   H2O [periplasm] <-> H2O [cytosol]

238. Hydrogen sulfide diffusion extracellular to periplasm
   Hydrogen sulfide [extracellular space] <-> Hydrogen sulfide [periplasm]

239. h2s transport (diffusion), periplasmatic
   Hydrogen sulfide [periplasm] <-> Hydrogen sulfide [cytosol]

240. Hexadecanoate (n-C16:0) diffusion extracellular to periplasm
   Hexadecanoate (n-C16:0) [extracellular space] <-> Hexadecanoate (n-C16:0) [periplasm]

241. Hexadecanoate transport via proton symport, periplasmatic
   H+ [periplasm] + Hexadecanoate (n-C16:0) [periplasm] -> H+ [cytosol] + Hexadecanoate (n-C16:0) [cytosol]

242. Mercury (Hg+2) ABC transporter, periplasmatic
   ATP [cytosol] + H2O [cytosol] + Hg2+ [cytosol] -> ADP [cytosol] + H+ [cytosol] + Hg2+ [periplasm] + phosphate [cytosol]

243. Hg2+ diffusion extracellular to periplasm
   Hg2+ [extracellular space] <-> Hg2+ [periplasm]

244. L-histidine diffusion extracellular to periplasm
   L-histidine [extracellular space] <-> L-histidine [periplasm]

245. Transport of L-Histidine by Y+ Transporter, periplasmatic
   L-histidine [cytosol] <-> L-histidine [periplasm]

246. L-histidine transport via ABC system, periplasmatic, EC 3.6.3.21
   ATP [cytosol] + H2O [cytosol] + L-histidine [periplasm] -> ADP [cytosol] + H+ [cytosol] + L-histidine [cytosol] + phosphate [cytosol]

247. L histidine transport in via proton symport, periplasmatic
   H+ [periplasm] + L-histidine [periplasm] -> H+ [cytosol] + L-histidine [cytosol]

248. Hypoxanthine diffusion extracellular to periplasm
   Hypoxanthine [extracellular space] <-> Hypoxanthine [periplasm]

249. Hypoxanthine transport irreversible, periplasmatic
   Hypoxanthine [periplasm] -> Hypoxanthine [cytosol]

250. proton diffusion extracellular to periplasm
   H+ [extracellular space] <-> H+ [periplasm]

251. L-Idonate diffusion extracellular to periplasm
   L-Idonate [extracellular space] <-> L-Idonate [periplasm]

252. L-idonate transport via proton symport, reversible, periplasmatic, EC 3.6.3
   H+ [periplasm] + L-Idonate [periplasm] <-> H+ [cytosol] + L-Idonate [cytosol]

253. L-isoleucine diffusion extracellular to periplasm
   L-isoleucine [extracellular space] <-> L-isoleucine [periplasm]

254. L-isoleucine transport via ABC system, periplasmatic
   ATP [cytosol] + H2O [cytosol] + L-isoleucine [periplasm] -> ADP [cytosol] + H+ [cytosol] + L-isoleucine [cytosol] + phosphate [cytosol]

255. L-isoleucine reversible transport via proton symport, periplasmatic
   H+ [periplasm] + L-isoleucine [periplasm] <-> H+ [cytosol] + L-isoleucine [cytosol]

256. Inosine diffusion extracellular to periplasm
   Inosine [extracellular space] <-> Inosine [periplasm]

257. Inosine Transport in via Proton Symport, Reversible, periplasmatic
   H+ [periplasm] + Inosine [periplasm] <-> H+ [cytosol] + Inosine [cytosol]

258. Isoniazid diffusion extracellular to periplasm
   Isoniazid [extracellular space] <-> Isoniazid [periplasm]

259. Isoniazid permease, periplasmatic
   Isoniazid [periplasm] <-> Isoniazid [cytosol]

260. potassium diffusion extracellular to periplasm
   potassium [extracellular space] <-> potassium [periplasm]

261. potassium transport via uniport reversible (facilitated diffusion), periplasmatic
   potassium [periplasm] <-> potassium [cytosol]

262. potassium proton antiporter irreversible, periplasmatic
   H+ [periplasm] + potassium [cytosol] -> H+ [cytosol] + potassium [periplasm]

263. D-lactate diffusion extracellular to periplasm
   D-lactate [extracellular space] <-> D-lactate [periplasm]

264. D-Lactate Transport via Proton Symport, periplasmatic
   H+ [periplasm] + D-lactate [periplasm] <-> H+ [cytosol] + D-lactate [cytosol]

265. L-lactate diffusion extracellular to periplasm
   L-lactate [extracellular space] <-> L-lactate [periplasm]

266. L-Lactate Reversible Transport via Proton Symport, periplasmatic
   H+ [periplasm] + L-lactate [periplasm] <-> H+ [cytosol] + L-lactate [cytosol]

267. L-leucine diffusion extracellular to periplasm
   L-leucine [extracellular space] <-> L-leucine [periplasm]

268. L-leucine transport via ABC system, periplasmatic
   ATP [cytosol] + H2O [cytosol] + L-leucine [periplasm] -> ADP [cytosol] + H+ [cytosol] + L-leucine [cytosol] + phosphate [cytosol]

269. L-leucine reversible transport via proton symport, periplasmatic
   H+ [periplasm] + L-leucine [periplasm] <-> H+ [cytosol] + L-leucine [cytosol]

270. Glycodeoxycholic Acid diffusion extracellular to periplasm
   Glycodeoxycholic Acid [extracellular space] <-> Glycodeoxycholic Acid [periplasm]

271. Maltohexaose diffusion extracellular to periplasm
   Maltohexaose [extracellular space] <-> Maltohexaose [periplasm]

272. maltohexaose transport via ABC system, periplasmatic
   ATP [cytosol] + H2O [cytosol] + Maltohexaose [periplasm] -> ADP [cytosol] + H+ [cytosol] + Maltohexaose [cytosol] + phosphate [cytosol]

273. maltotriose diffusion extracellular to periplasm
   maltotriose [extracellular space] <-> maltotriose [periplasm]

274. Maltotriose transport via ABC system, periplasmatic, EC 3.6.3
   ATP [cytosol] + H2O [cytosol] + maltotriose [periplasm] -> ADP [cytosol] + H+ [cytosol] + maltotriose [cytosol] + phosphate [cytosol]

275. Maltose diffusion extracellular to periplasm
   Maltose [extracellular space] <-> Maltose [periplasm]

276. maltose transport via ABC system, periplasmatic, EC 3.6.3.19
   ATP [cytosol] + H2O [cytosol] + Maltose [periplasm] -> ADP [cytosol] + H+ [cytosol] + Maltose [cytosol] + phosphate [cytosol]

277. maltose transport via PEP:Pyr PTS, periplasmatic
   Maltose [periplasm] + Phosphoenolpyruvate [cytosol] -> Maltose 6-phosphate [cytosol] + Pyruvate [cytosol]

278. (S)-malate(2-) diffusion extracellular to periplasm
   L-malate [extracellular space] <-> L-malate [periplasm]

279. na1[c]/malate symporter, periplasmatic
   L-malate [periplasm] + Sodium [periplasm] <-> L-malate [cytosol] + Sodium [cytosol]

280. L-malate reversible transport via proton symport, periplasmatic
   H+ [periplasm] + L-malate [periplasm] <-> H+ [cytosol] + L-malate [cytosol]

281. Malate transport via proton symport (2 H), periplasmatic
   2 H+ [periplasm] + L-malate [periplasm] -> 2 H+ [cytosol] + L-malate [cytosol]

282. D-Mannose 6-phosphate diffusion extracellular to periplasm
   D-Mannose 6-phosphate [extracellular space] <-> D-Mannose 6-phosphate [periplasm]

283. Mannose-6-phosphate transport via phosphate antiport, periplasmatic
   D-Mannose 6-phosphate [periplasm] + 2 phosphate [cytosol] -> D-Mannose 6-phosphate [cytosol] + 2 phosphate [periplasm]

284. mannotriose (beta-1,4) diffusion extracellular to periplasm
   mannotriose (beta-1,4) [extracellular space] <-> mannotriose (beta-1,4) [periplasm]

285. mannotriose transport via ABC transporter, periplasmatic
   ATP [cytosol] + H2O [cytosol] + mannotriose (beta-1,4) [periplasm] -> ADP [cytosol] + H+ [cytosol] + mannotriose (beta-1,4) [cytosol] + phosphate [cytosol]

286. D-Mannose diffusion extracellular to periplasm
   D-Mannose [extracellular space] <-> D-Mannose [periplasm]

287. mannose transport via ABC transporter, periplasmatic
   ATP [cytosol] + H2O [cytosol] + D-Mannose [periplasm] -> ADP [cytosol] + H+ [cytosol] + D-Mannose [cytosol] + phosphate [cytosol]

288. D-mannose transport via PEP:Pyr PTS, periplasmatic
   D-Mannose [periplasm] + Phosphoenolpyruvate [cytosol] -> D-Mannose 6-phosphate [cytosol] + Pyruvate [cytosol]

289. Melibiose diffusion extracellular to periplasm
   Melibiose [extracellular space] <-> Melibiose [periplasm]

290. melibiose transport via ABC system (import), periplasmatic
   ATP [cytosol] + H2O [cytosol] + Melibiose [periplasm] -> ADP [cytosol] + H+ [cytosol] + Melibiose [cytosol] + phosphate [cytosol]

291. Melibiose transport in via symport, reversible, periplasmatic
   H+ [periplasm] + Melibiose [periplasm] <-> H+ [cytosol] + Melibiose [cytosol]

292. methanol diffusion extracellular to periplasm
   methanol [extracellular space] <-> methanol [periplasm]

293. Methanol Diffusion, periplasmatic
   methanol [periplasm] <-> methanol [cytosol]

294. L-methionyl-L-alanine diffusion extracellular to periplasm
   L-methionyl-L-alanine [extracellular space] <-> L-methionyl-L-alanine [periplasm]

295. L-methionyl-L-alanine transport via ABC system, periplasmatic
   ATP [cytosol] + H2O [cytosol] + L-methionyl-L-alanine [periplasm] -> ADP [cytosol] + H+ [cytosol] + L-methionyl-L-alanine [cytosol] + phosphate [cytosol]

296. L-methionine-R-sulfoxide diffusion extracellular to periplasm
   L-methionine-R-sulfoxide [extracellular space] <-> L-methionine-R-sulfoxide [periplasm]

297. L-methionine R-oxide transport via ABC system, periplasmatic
   ATP [cytosol] + H2O [cytosol] + L-methionine-R-sulfoxide [periplasm] -> ADP [cytosol] + H+ [cytosol] + L-methionine-R-sulfoxide [cytosol] + phosphate [cytosol]

298. L-Methionine Sulfoxide diffusion extracellular to periplasm
   L-Methionine Sulfoxide [extracellular space] <-> L-Methionine Sulfoxide [periplasm]

299. L-methionine S-oxide transport via ABC system, periplasmatic
   ATP [cytosol] + H2O [cytosol] + L-Methionine Sulfoxide [periplasm] -> ADP [cytosol] + H+ [cytosol] + L-Methionine Sulfoxide [cytosol] + phosphate [cytosol]

300. D-Methionine diffusion extracellular to periplasm
   D-Methionine [extracellular space] <-> D-Methionine [periplasm]

301. D-methionine transport via ABC system, periplasmatic
   ATP [cytosol] + H2O [cytosol] + D-Methionine [periplasm] -> ADP [cytosol] + H+ [cytosol] + D-Methionine [cytosol] + phosphate [cytosol]

302. L-methionine diffusion extracellular to periplasm
   L-methionine [extracellular space] <-> L-methionine [periplasm]

303. L-methionine transport via ABC system, periplasmatic
   ATP [cytosol] + H2O [cytosol] + L-methionine [periplasm] -> ADP [cytosol] + H+ [cytosol] + L-methionine [cytosol] + phosphate [cytosol]

304. magnesium diffusion extracellular to periplasm
   magnesium [extracellular space] <-> magnesium [periplasm]

305. magnesium transport via ABC system, periplasmatic
   ATP [cytosol] + H2O [cytosol] + magnesium [periplasm] -> ADP [cytosol] + H+ [cytosol] + magnesium [cytosol] + phosphate [cytosol]

306. magnesium transport in/out via permease (no H+), periplasmatic
   magnesium [cytosol] <-> magnesium [periplasm]

307. Menaquinone Secretion/ Uptake (Menaquinone 8), periplasmatic
   Menaquinone 8 [cytosol] <-> Menaquinone 8 [periplasm]

308. Menaquinone 8 diffusion extracellular to periplasm
   Menaquinone 8 [extracellular space] <-> Menaquinone 8 [periplasm]

309. Mn2+ diffusion extracellular to periplasm
   Mn2+ [extracellular space] <-> Mn2+ [periplasm]

310. manganese transport via ABC system, periplasmatic
   ATP [cytosol] + H2O [cytosol] + Mn2+ [periplasm] -> ADP [cytosol] + H+ [cytosol] + Mn2+ [cytosol] + phosphate [cytosol]

311. manganese transport in via proton symport, periplasmatic
   H+ [periplasm] + Mn2+ [periplasm] -> H+ [cytosol] + Mn2+ [cytosol]

312. D-Mannitol diffusion extracellular to periplasm
   D-Mannitol [extracellular space] <-> D-Mannitol [periplasm]

313. mannitol transport via PEP:Pyr PTS, periplasmatic
   D-Mannitol [periplasm] + Phosphoenolpyruvate [cytosol] -> D-Mannitol 1-phosphate [cytosol] + Pyruvate [cytosol]

314. Sodium diffusion extracellular to periplasm
   Sodium [extracellular space] <-> Sodium [periplasm]

315. sodium transport out via proton antiport, periplasmatic
   H+ [periplasm] + Sodium [cytosol] -> H+ [cytosol] + Sodium [periplasm]

316. Nitrosochloramphenicol diffusion extracellular to periplasm
   Nitrosochloramphenicol [extracellular space] <-> Nitrosochloramphenicol [periplasm]

317. Transport of Ammonium ion, periplasmatic
   Ammonium [periplasm] <-> Ammonium [cytosol]

318. Ammonium diffusion extracellular to periplasm
   Ammonium [extracellular space] <-> Ammonium [periplasm]

319. nickel diffusion extracellular to periplasm
   nickel [extracellular space] <-> nickel [periplasm]

320. nickel transport via ABC system, periplasmatic
   ATP [cytosol] + H2O [cytosol] + nickel [periplasm] -> ADP [cytosol] + H+ [cytosol] + nickel [cytosol] + phosphate [cytosol]

321. NMN diffusion extracellular to periplasm
   NMN [extracellular space] <-> NMN [periplasm]

322. NMN permease, periplasmatic
   NMN [periplasm] -> NMN [cytosol]

323. Nitrite diffusion extracellular to periplasm
   Nitrite [extracellular space] <-> Nitrite [periplasm]

324. nitrite transport in via proton symport, irreversible, periplasmatic
   H+ [periplasm] + Nitrite [periplasm] -> H+ [cytosol] + Nitrite [cytosol]

325. nitrate transport in via nitrite antiport, periplasmatic
   Nitrite [cytosol] + Nitrate [periplasm] -> Nitrite [periplasm] + Nitrate [cytosol]

326. Nitrate diffusion extracellular to periplasm
   Nitrate [extracellular space] <-> Nitrate [periplasm]

327. nitrate transport in via proton symport, periplasmatic
   H+ [periplasm] + Nitrate [periplasm] -> H+ [cytosol] + Nitrate [cytosol]

328. Nitrazepam, Benzalin, Neozepam diffusion extracellular to periplasm
   Nitrazepam, Benzalin, Neozepam [extracellular space] <-> Nitrazepam, Benzalin, Neozepam [periplasm]

329. O2 transport in via diffusion, periplasmatic
   O2 [periplasm] -> O2 [cytosol]

330. O2 diffusion extracellular to periplasm
   O2 [extracellular space] <-> O2 [periplasm]

331. Oxaloacetate diffusion extracellular to periplasm, EC 5.3.2.2
   Oxaloacetate [extracellular space] <-> Oxaloacetate [periplasm]

332. Oxaloacetate transport in via proton symport reversible, periplasmatic
   H+ [periplasm] + Oxaloacetate [periplasm] <-> H+ [cytosol] + Oxaloacetate [cytosol]

333. octadecanoate (n-C18:0) diffusion extracellular to periplasm
   octadecanoate (n-C18:0) [extracellular space] <-> octadecanoate (n-C18:0) [periplasm]

334. Octadecanoate transport via proton symport, periplasmatic
   H+ [periplasm] + octadecanoate (n-C18:0) [periplasm] -> H+ [cytosol] + octadecanoate (n-C18:0) [cytosol]

335. Oxalate secretion by diffusion, periplasmatic
   oxalate(2-) [cytosol] -> oxalate(2-) [periplasm]

336. oxalate(2-) diffusion extracellular to periplasm
   oxalate(2-) [extracellular space] <-> oxalate(2-) [periplasm]

337. Lead diffusion extracellular to periplasm
   Lead [extracellular space] <-> Lead [periplasm]

338. Lead (Pb+2) ABC transporter, periplasmatic
   ATP [cytosol] + H2O [cytosol] + Lead [cytosol] -> ADP [cytosol] + H+ [cytosol] + Lead [periplasm] + phosphate [cytosol]

339. p-Cresol diffusion extracellular to periplasm
   p-Cresol [extracellular space] <-> p-Cresol [periplasm]

340. p-cresol transport via proton symport, periplasmatic
   H+ [periplasm] + p-Cresol [periplasm] <-> H+ [cytosol] + p-Cresol [cytosol]

341. Protoheme diffusion extracellular to periplasm
   Protoheme [extracellular space] <-> Protoheme [periplasm]

342. Heme transport via ABC system, periplasmatic
   ATP [cytosol] + H2O [cytosol] + Protoheme [periplasm] -> ADP [cytosol] + H+ [cytosol] + Protoheme [cytosol] + phosphate [cytosol]

343. L-phenylalanine diffusion extracellular to periplasm
   L-phenylalanine [extracellular space] <-> L-phenylalanine [periplasm]

344. L-phenylalanine transport via proton symport, periplasmatic
   H+ [periplasm] + L-phenylalanine [periplasm] -> H+ [cytosol] + L-phenylalanine [cytosol]

345. Transport of L-Phenylalanine  via Diffusion, periplasmatic
   L-phenylalanine [periplasm] <-> L-phenylalanine [cytosol]

346. Pimelate diffusion extracellular to periplasm
   Pimelate [extracellular space] <-> Pimelate [periplasm]

347. pimelate transport via diffusion, reversible, periplasmatic
   Pimelate [periplasm] <-> Pimelate [cytosol]

348. phosphate transport via ABC system, periplasmatic
   ATP [cytosol] + H2O [cytosol] + phosphate [periplasm] -> ADP [cytosol] + H+ [cytosol] + 2 phosphate [cytosol]

349. PIt6b irreversible, periplasmatic
   H+ [periplasm] + phosphate [periplasm] -> H+ [cytosol] + phosphate [cytosol]

350. PIt7ir, periplasmatic
   3 Sodium [periplasm] + phosphate [periplasm] -> 3 Sodium [cytosol] + phosphate [cytosol]

351. hydrogenphosphate diffusion extracellular to periplasm
   phosphate [extracellular space] <-> phosphate [periplasm]

352. (R)-Pantothenate diffusion extracellular to periplasm
   (R)-Pantothenate [extracellular space] <-> (R)-Pantothenate [periplasm]

353. Pantothenate sodium symporter, periplasmatic
   Sodium [periplasm] + (R)-Pantothenate [periplasm] -> Sodium [cytosol] + (R)-Pantothenate [cytosol]

354. Propionate transport via proton symport reversible, periplasmatic
   H+ [cytosol] + Propionate [cytosol] <-> H+ [periplasm] + Propionate [periplasm]

355. propionate diffusion extracellular to periplasm
   Propionate [extracellular space] <-> Propionate [periplasm]

356. Diphosphate exporter, periplasmatic
   Diphosphate [cytosol] -> Diphosphate [periplasm]

357. Diphosphate diffusion extracellular to periplasm
   Diphosphate [extracellular space] <-> Diphosphate [periplasm]

358. Phenylpropanoate diffusion extracellular to periplasm
   Phenylpropanoate [extracellular space] <-> Phenylpropanoate [periplasm]

359. 3-phenylpropionate transport via proton symport, reversible, periplasmatic
   H+ [periplasm] + Phenylpropanoate [periplasm] <-> H+ [cytosol] + Phenylpropanoate [cytosol]

360. L-proline diffusion extracellular to periplasm
   L-proline [extracellular space] <-> L-proline [periplasm]

361. Transport of Proline via Pat4, periplasmatic
   L-proline [periplasm] <-> L-proline [cytosol]

362. L-proline transport via ABC system, periplasmatic
   ATP [cytosol] + H2O [cytosol] + L-proline [periplasm] -> ADP [cytosol] + H+ [cytosol] + phosphate [cytosol] + L-proline [cytosol]

363. L proline transport in via proton symport, periplasmatic
   H+ [periplasm] + L-proline [periplasm] -> H+ [cytosol] + L-proline [cytosol]

364. Na+/Proline-L Symporter, periplasmatic
   Sodium [periplasm] + L-proline [periplasm] -> Sodium [cytosol] + L-proline [cytosol]

365. Putrescine diffusion extracellular to periplasm
   Putrescine [extracellular space] <-> Putrescine [periplasm]

366. Putrescine-ABC transport, periplasmatic, EC 3.6.3.31
   ATP [cytosol] + H2O [cytosol] + Putrescine [periplasm] -> ADP [cytosol] + H+ [cytosol] + phosphate [cytosol] + Putrescine [cytosol]

367. putrescine transport in via proton symport, periplasmatic
   H+ [periplasm] + Putrescine [periplasm] -> H+ [cytosol] + Putrescine [cytosol]

368. pyruvate diffusion extracellular to periplasm
   Pyruvate [extracellular space] <-> Pyruvate [periplasm]

369. D-ribose diffusion extracellular to periplasm
   D-ribose [extracellular space] <-> D-ribose [periplasm]

370. D-ribose transport via ABC system, periplasmatic, EC 3.6.3.17
   ATP [cytosol] + H2O [cytosol] + D-ribose [periplasm] -> ADP [cytosol] + H+ [cytosol] + phosphate [cytosol] + D-ribose [cytosol]

371. D-ribose transport out via ABC system, periplasmatic
   ATP [cytosol] + H2O [cytosol] + D-ribose [cytosol] -> ADP [cytosol] + H+ [cytosol] + phosphate [cytosol] + D-ribose [periplasm]

372. L-Rhamnose diffusion extracellular to periplasm
   L-Rhamnose [extracellular space] <-> L-Rhamnose [periplasm]

373. L-rhamnose transport via proton symport, periplasmatic
   H+ [periplasm] + L-Rhamnose [periplasm] <-> H+ [cytosol] + L-Rhamnose [cytosol]

374. Salicin diffusion extracellular to periplasm
   Salicin [extracellular space] <-> Salicin [periplasm]

375. salicin transport via PEP:Pyr PTS, periplasmatic
   Phosphoenolpyruvate [cytosol] + Salicin [periplasm] -> Pyruvate [cytosol] + Salicin 6-phosphate [cytosol]

376. D-glucitol diffusion extracellular to periplasm
   D-glucitol [extracellular space] <-> D-glucitol [periplasm]

377. D sorbitol transport via PEPPyr PTS, periplasmatic
   Phosphoenolpyruvate [cytosol] + D-glucitol [periplasm] -> Pyruvate [cytosol] + D-Sorbitol 6-phosphate [cytosol]

378. D sorbitol transport in via proton symport, periplasmatic
   H+ [periplasm] + D-glucitol [periplasm] <-> H+ [cytosol] + D-glucitol [cytosol]

379. selenite diffusion extracellular to periplasm
   selenite [extracellular space] <-> selenite [periplasm]

380. selenate diffusion extracellular to periplasm
   selenate [extracellular space] <-> selenate [periplasm]

381. D-serine diffusion extracellular to periplasm
   D-serine [extracellular space] <-> D-serine [periplasm]

382. d_Serine transport via proton symport, periplasmatic
   H+ [periplasm] + D-serine [periplasm] <-> H+ [cytosol] + D-serine [cytosol]

383. L-serine diffusion extracellular to periplasm
   L-serine [extracellular space] <-> L-serine [periplasm]

384. Major Facilitator (Mfs) Tcdb:2.A.18.8.1, periplasmatic
   H+ [periplasm] + L-serine [periplasm] -> H+ [cytosol] + L-serine [cytosol]

385. Major Facilitator (Mfs) Tcdb:2.A.1.44.1, periplasmatic
   L-serine [periplasm] <-> L-serine [cytosol]

386. Siroheme diffusion extracellular to periplasm
   Siroheme [extracellular space] <-> Siroheme [periplasm]

387. Siroheme transport via ABC system, periplasmatic
   ATP [cytosol] + H2O [cytosol] + Siroheme [periplasm] -> ADP [cytosol] + H+ [cytosol] + phosphate [cytosol] + Siroheme [cytosol]

388. sulfate diffusion extracellular to periplasm
   sulfate [extracellular space] <-> sulfate [periplasm]

389. sulfate transport via ABC system, periplasmatic, EC 3.6.3.25
   ATP [cytosol] + H2O [cytosol] + sulfate [periplasm] -> ADP [cytosol] + H+ [cytosol] + phosphate [cytosol] + sulfate [cytosol]

390. Spermidine diffusion extracellular to periplasm
   Spermidine [extracellular space] <-> Spermidine [periplasm]

391. spermidine transport via ABC system, periplasmatic, EC 3.6.3.31
   ATP [cytosol] + H2O [cytosol] + Spermidine [periplasm] -> ADP [cytosol] + H+ [cytosol] + phosphate [cytosol] + Spermidine [cytosol]

392. spermidine excretion (cytosol to extracellular), periplasmatic
   Spermidine [cytosol] -> Spermidine [periplasm]

393. Sucrose diffusion extracellular to periplasm
   Sucrose [extracellular space] <-> Sucrose [periplasm]

394. sucrose transport via PEP:Pyr PTS, periplasmatic
   Phosphoenolpyruvate [cytosol] + Sucrose [periplasm] -> Pyruvate [cytosol] + Sucrose 6-phosphate [cytosol]

395. Taurine diffusion extracellular to periplasm
   Taurine [extracellular space] <-> Taurine [periplasm]

396. Taurocholate diffusion extracellular to periplasm
   taurocholate [extracellular space] <-> taurocholate [periplasm]

397. taurochenodeoxycholate diffusion extracellular to periplasm
   taurochenodeoxycholate [extracellular space] <-> taurochenodeoxycholate [periplasm]

398. Taurodeoxycholic acid diffusion extracellular to periplasm
   Taurodeoxycholic acid [extracellular space] <-> Taurodeoxycholic acid [periplasm]

399. Thiamin diffusion extracellular to periplasm
   Thiamin [extracellular space] <-> Thiamin [periplasm]

400. thiamine transport via ABC system, periplasmatic
   ATP [cytosol] + H2O [cytosol] + Thiamin [periplasm] -> ADP [cytosol] + H+ [cytosol] + phosphate [cytosol] + Thiamin [cytosol]

401. Thymidine diffusion extracellular to periplasm
   Thymidine [extracellular space] <-> Thymidine [periplasm]

402. Thymidine Transport in via Proton Symport Reversible, periplasmatic
   H+ [periplasm] + Thymidine [periplasm] <-> H+ [cytosol] + Thymidine [cytosol]

403. Trimethylamine N-oxide diffusion extracellular to periplasm
   Trimethylamine N-oxide [extracellular space] <-> Trimethylamine N-oxide [periplasm]

404. trimethylamine diffusion extracellular to periplasm
   trimethylamine [extracellular space] <-> trimethylamine [periplasm]

405. Trehalose diffusion extracellular to periplasm
   Trehalose [extracellular space] <-> Trehalose [periplasm]

406. trehalose transport via PEP:Pyr PTS, periplasmatic, EC 2.7.1.69
   Phosphoenolpyruvate [cytosol] + Trehalose [periplasm] -> Pyruvate [cytosol] + alpha,alpha-Trehalose 6-phosphate [cytosol]

407. L-tryptophan diffusion extracellular to periplasm
   L-tryptophan [extracellular space] <-> L-tryptophan [periplasm]

408. L-tryptophan reversible transport via proton symport, periplasmatic
   H+ [periplasm] + L-tryptophan [periplasm] <-> H+ [cytosol] + L-tryptophan [cytosol]

409. thiosulfate(2-) diffusion extracellular to periplasm
   thiosulfate(2-) [extracellular space] <-> thiosulfate(2-) [periplasm]

410. thiosulfate transport via ABC system, periplasmatic, EC 3.6.3.25
   ATP [cytosol] + H2O [cytosol] + thiosulfate(2-) [periplasm] -> ADP [cytosol] + H+ [cytosol] + phosphate [cytosol] + thiosulfate(2-) [cytosol]

411. tetradecanoate (n-C14:0) diffusion extracellular to periplasm
   tetradecanoate (n-C14:0) [extracellular space] <-> tetradecanoate (n-C14:0) [periplasm]

412. Tetradecanoate transport via proton symport, periplasmatic
   H+ [periplasm] + tetradecanoate (n-C14:0) [periplasm] -> H+ [cytosol] + tetradecanoate (n-C14:0) [cytosol]

413. L-tyrosine diffusion extracellular to periplasm
   L-tyrosine [extracellular space] <-> L-tyrosine [periplasm]

414. L-tyrosine reversible transport via proton symport, periplasmatic
   H+ [periplasm] + L-tyrosine [periplasm] <-> H+ [cytosol] + L-tyrosine [cytosol]

415. uracil diffusion extracellular to periplasm
   uracil [extracellular space] <-> uracil [periplasm]

416. uracil transport in via proton symport, periplasmatic
   H+ [periplasm] + uracil [periplasm] -> H+ [cytosol] + uracil [cytosol]

417. Urea diffusion extracellular to periplasm
   Urea [extracellular space] <-> Urea [periplasm]

418. Urea Transport via Facilitate Diffusion, periplasmatic
   Urea [periplasm] <-> Urea [cytosol]

419. Uridine diffusion extracellular to periplasm
   Uridine [extracellular space] <-> Uridine [periplasm]

420. Uridine Transport in via Proton Symport Reversible, periplasmatic
   H+ [periplasm] + Uridine [periplasm] <-> H+ [cytosol] + Uridine [cytosol]

421. L-valine diffusion extracellular to periplasm
   L-valine [extracellular space] <-> L-valine [periplasm]

422. L-valine transport via ABC system, periplasmatic
   ATP [cytosol] + H2O [cytosol] + L-valine [periplasm] -> ADP [cytosol] + H+ [cytosol] + phosphate [cytosol] + L-valine [cytosol]

423. L-valine reversible transport via proton symport, periplasmatic
   H+ [periplasm] + L-valine [periplasm] <-> H+ [cytosol] + L-valine [cytosol]

424. Xanthine diffusion extracellular to periplasm
   Xanthine [extracellular space] <-> Xanthine [periplasm]

425. xanthine transport in via proton symport, periplasmatic
   H+ [periplasm] + Xanthine [periplasm] -> H+ [cytosol] + Xanthine [cytosol]

426. xanthosine diffusion extracellular to periplasm
   xanthosine [extracellular space] <-> xanthosine [periplasm]

427. Xanthosine transport via proton symport (periplasm), periplasmatic
   H+ [periplasm] + xanthosine [periplasm] <-> H+ [cytosol] + xanthosine [cytosol]

428. aldehydo-D-xylose diffusion extracellular to periplasm
   aldehydo-D-xylose [extracellular space] <-> aldehydo-D-xylose [periplasm]

429. D-xylose transport via ABC system, periplasmatic
   ATP [cytosol] + H2O [cytosol] + aldehydo-D-xylose [periplasm] -> ADP [cytosol] + H+ [cytosol] + phosphate [cytosol] + aldehydo-D-xylose [cytosol]

430. D-Xylose Reversible Transport, periplasmatic
   aldehydo-D-xylose [periplasm] <-> aldehydo-D-xylose [cytosol]

431. Zinc diffusion extracellular to periplasm
   Zinc [extracellular space] <-> Zinc [periplasm]

432. zinc transport via ABC system, periplasmatic, EC 3.6.3.5
   ATP [cytosol] + H2O [cytosol] + Zinc [periplasm] -> ADP [cytosol] + H+ [cytosol] + phosphate [cytosol] + Zinc [cytosol]

Subsystem: Transport, periplasmatic